One subsystem of AGORA2 Escherichia coli E101, a genome-scale metabolic model of Escherichia coli E101, version 2.01: 27 reactions and 37 genes.

reaction | equation | compartment | EC | gene rule | PMID
5-dehydro-D-gluconate reductase | 5-Dehydro-D-gluconate + H+ + NADPH <=> D-gluconate + NADP+ | cytosol | 1.1.1.69 | - | -
gluconokinase | ATP + D-gluconate => 6-Phospho-D-gluconate + ADP + H+ | cytosol | 2.7.1.12 | (WP_000108346.1 or ESOG_RS16560) or (WP_000108346.1 or ESOG_RS16560) | -
6-phosphogluconate dehydratase | 6-Phospho-D-gluconate => 2-Dehydro-3-deoxy-D-gluconate 6-phosphate + H2O | cytosol | 4.2.1.12 | 550685.3.3585_2.peg | -
2-dehydro-3-deoxy-phosphogluconate aldolase | 2-Dehydro-3-deoxy-D-gluconate 6-phosphate => Glyceraldehyde 3-phosphate + Pyruvate | cytosol | 4.1.2.14 | - | -
2-Deoxy-D-ribose-5-phosphate acetaldehyde-lyase | 2-deoxy-D-ribose 5-phosphate(2-) <=> Acetaldehyde + Glyceraldehyde 3-phosphate | cytosol | 4.1.2.4 | ESOG_RS23750 | -
Transaldolase | Glyceraldehyde 3-phosphate + Sedoheptulose 7-phosphate <=> D-Erythrose 4-phosphate + D-Fructose 6-phosphate | cytosol | 2.2.1.2 | 550685.3.3267_41.peg or 550685.3.4182_41.peg or 550685.3.8_41.peg | -
Sedoheptulose 1,7-bisphosphate D-glyceraldehyde-3-phosphate-lyase | Sedoheptulose 1,7-bisphosphate <=> Dihydroxyacetone phosphate + D-Erythrose 4-phosphate | cytosol | 4.1.2.13 | ESOG_RS15065 or ESOG_RS15620 or WP_000440768.1 | -
Transketolase | D-Erythrose 4-phosphate + D-xylulose 5-phosphate(2-) <=> D-Fructose 6-phosphate + Glyceraldehyde 3-phosphate | cytosol | 2.2.1.1 | 550685.3.1844_42.peg or 550685.3.4183_42.peg | -
D-xylulose-5-phosphate:thiamin diphosphate glycolaldehydetransferase | H+ + Thiamine diphosphate + D-xylulose 5-phosphate(2-) <=> alpha,beta-Dihydroxyethyl-ThDP + Glyceraldehyde 3-phosphate | cytosol | - | WP_000006802.1 | -
Transketolase | alpha-D-Ribose 5-phosphate + D-xylulose 5-phosphate(2-) <=> Glyceraldehyde 3-phosphate + Sedoheptulose 7-phosphate | cytosol | 2.2.1.1 | 550685.3.1844_42.peg or 550685.3.4183_42.peg | -
ATPSedoheptulose 7-phosphate 1-phosphotransferase | ATP + Sedoheptulose 7-phosphate => ADP + H+ + Sedoheptulose 1,7-bisphosphate | cytosol | 2.7.1.11 | ESOG_RS08560 | -
Phosphogluconate Dehydrogenase | 6-Phospho-D-gluconate + NADP+ => CO2 + NADPH + D-ribulose 5-phosphate(2-) | cytosol | 1.1.1.351, 1.1.1.44 | 550685.3.1684_18.peg | -
Ribulose 5-Phosphate 3-Epimerase | D-ribulose 5-phosphate(2-) <=> D-xylulose 5-phosphate(2-) | cytosol | 5.1.3.1 | WP_000816280.1 or ESOG_RS16295 | -
Ribose-5-Phosphate Isomerase | alpha-D-Ribose 5-phosphate <=> D-ribulose 5-phosphate(2-) | cytosol | 5.3.1.6 | 550685.3.326_40.peg | -
Deoxyribokinase | ATP + 2-deoxy-D-ribose => 2-deoxy-D-ribose 5-phosphate(2-) + ADP + H+ | cytosol | 2.7.1.15 | WP_001361088.1 or ESOG_RS05545 or WP_000621659.1 | -
2-Deoxy-D-Ribose 1-Phosphate 1, 5-Phosphomutase Ec:5.4.2.7 | 2-Deoxy-D-ribose 1-phosphate <=> 2-deoxy-D-ribose 5-phosphate(2-) | cytosol | 5.4.2.7 | (ESOG_RS23760 or WP_000816471.1) or ESOG_RS22655 | -
glucose 6-phosphate dehydrogenase | D-Glucose 6-phosphate + NADP+ => 6-phospho-D-glucono-1,5-lactone + H+ + NADPH | cytosol | - | WP_000301727.1 or ESOG_RS06850 | -
6-Phosphogluconolactonase | 6-phospho-D-glucono-1,5-lactone + H2O => 6-Phospho-D-gluconate + H+ | cytosol | 3.1.1.31 | 550685.3.3508_32.peg | -
Glucose dehydrogenase (ubiquinone-8 as acceptor), periplasmatic | D-glucose [periplasm] + H2O [periplasm] + Ubiquinone-8 [cytosol] => D-gluconate [periplasm] + H+ [periplasm] + Ubiquinol-8 [cytosol] | several | - | - | -
ATP:Sedoheptulose 1-Phosphotransferase | Sedoheptulose + ATP <=> Sedoheptulose 1-phosphate + ADP + H+ | cytosol | 2.7.1.3 | ESOG_RS00435 | -
L-idonate 5-dehydrogenase | 5-Dehydro-D-gluconate + H+ + NADH <=> L-Idonate + NAD+ | cytosol | 1.1.1.264 | - | -
Phosphopentomutase | alpha-D-Ribose 1-phosphate <=> alpha-D-Ribose 5-phosphate | cytosol | 5.4.2.-, 5.4.2.2, 5.4.2.7 | (ESOG_RS23760 or WP_000816471.1) or (WP_000775779.1 or ESOG_RS11555) or ESOG_RS22655 | -
Phosphoribosylpyrophosphate Synthetase | ATP + alpha-D-Ribose 5-phosphate <=> AMP + H+ + 5-Phospho-alpha-D-ribose 1-diphosphate | cytosol | 2.7.6.1 | WP_001298109.1 or ESOG_RS04360 | -
Ribokinase | ATP + D-ribose => ADP + H+ + alpha-D-Ribose 5-phosphate | cytosol | 2.7.1.15 | WP_000621659.1 or ESOG_RS05545 or WP_001361088.1 | -
D-Ribulokinase | ATP + D-ribulose => ADP + H+ + D-ribulose 5-phosphate(2-) | cytosol | 2.7.1.47 | (WP_000951873.1 or ESOG_RS13940) or (WP_001195628.1 or ESOG_RS15585) | -
L-ribulokinase (L-ribulose) | ATP + L-Ribulose => ADP + H+ + L-Ribulose 5-phosphate | cytosol | 2.7.1.16 | ESOG_RS13940 or WP_000951873.1 | -
Xylulokinase | ATP + D-xylulose => ADP + H+ + D-xylulose 5-phosphate(2-) | cytosol | 2.7.1.17 | ESOG_RS05490 | -

Subsystem: Pentose phosphate pathway